1950381.0 (lanl/friendlyNets), a genome-scale metabolic model of Bacteroidales bacterium UBA1180: subsystems with one or two reactions
The model file names no subsystems; reactions are grouped by the subsystem or pathway that their identifiers have in BiGG, VMH, KEGG or MetaCyc, so a group may be only a fragment of its pathway.

Biosynthesis of siderophore group nonribosomal peptides
- H2O + Isochorismate → Pyruvate + 2,3-Dihydroxy-2,3-dihydrobenzoate in the cytosol. Isochorismate pyruvate-hydrolase (EC 3.3.2.1), encoded by MDA3822541.1 or MDA3821622.1.

glycerol-3-phosphate to cytochrome bo oxidase electron transfer
- Glycerol-3-phosphate + Ubiquinone-8 → Glycerone-phosphate + Ubiquinol-8 in the cytosol. sn-glycerol 3-phosphate:ubiquinone-8 oxidoreductase (EC 1.1.5.3, 1.1.99.5), encoded by MDA3821219.1.
- Glycerol-3-phosphate + 2-Demethylmenaquinone 8 → Glycerone-phosphate + 2-Demethylmenaquinol 8 in the cytosol. anaerobic glycerol-3-phosphate dehydrogenase (EC 1.1.5.3, 1.1.99.5), encoded by MDA3821219.1.

superpathway of (Kdo)2-lipid A biosynthesis
- D-Arabinose5-phosphate ⇌ D-Ribulose5-phosphate in the cytosol. D-arabinose-5-phosphate aldose-ketose-isomerase (EC 5.3.1.13), encoded by MDA3822542.1 or MDA3822059.1 or MDA3822387.1.

D-arabinose degradation II
- D-Arabinose ⇌ D-Ribulose in the cytosol. D-arabinose aldose-ketose-isomerase (EC 5.3.1.3), encoded by MDA3822173.1.

Taurine and hypotaurine metabolism
- ATP + Acetate ⇌ Acetylphosphate + ADP in the cytosol. ATP:acetate phosphotransferase (EC 2.7.2.1, 2.7.2.15), encoded by MDA3821058.1.
- Phosphate + Acetyl-CoA ⇌ CoA + Acetylphosphate in the cytosol. acetyl-CoA:phosphate acetyltransferase (EC 2.3.1.8), encoded by MDA3822096.1 or MDA3821059.1.

2-deoxy-D-glucose 6-phosphate degradation
- 2-Deoxy-D-gluconate + NAD ⇌ 3-Dehydro-2-deoxy-D-gluconate + NADH + H+ in the cytosol. 2-deoxy-D-gluconate 3-dehydrogenase (EC 1.1.1.125), encoded by MDA3824285.1.
- 2-Deoxy-D-glucose 6-phosphate + H2O → 2-Deoxy-D-glucose + Phosphate + H+ in the cytosol. 2-Deoxy-D-glucose 6-phosphate phosphohydrolase (EC 3.1.3.68), encoded by MDA3823917.1.

Cyanoamino acid metabolism
- L-3-Cyanoalanine + L-Glutamate ⇌ gamma-Glutamyl-beta-cyanoalanine + H2O in the cytosol. (5-Glutamyl)-peptide:amino-acid 5-glutamyltransferase (EC 2.3.2.2), encoded by MDA3821278.1.

L-lysine biosynthesis I
- L-Aspartate4-semialdehyde + Pyruvate → Dihydrodipicolinate + 2 H2O + H+ in the cytosol. L-Aspartate-4-semialdehyde hydro-lyase (adding pyruvate and cyclizing) (EC 4.2.1.52), encoded by MDA3823982.1.

glycerol degradation I
- Glycerol [cytosol] ⇌ Glycerol [extracellular space]. glycerol transport in/out via diffusion reversible, encoded by MDA3821916.1.

L-idonate degradation
- GLCN + NADP ⇌ 5-Dehydrogluconate + NADPH + H+ in the cytosol. D-Gluconate:NADP+ 5-oxidoreductase (EC 1.1.1.69), encoded by MDA3823771.1.

superoxide radicals degradation
- O2 + H2O2 → 2 O2- + 2 H+ in the cytosol. Superoxide:superoxide oxidoreductase (EC 1.15.1.1), encoded by MDA3823920.1.

choline-O-sulfate degradation
- Choline sulfate + H2O → Choline + Sulfate + H+ in the cytosol. Choline sulfate sulfohydrolase (EC 3.1.6.6), encoded by MDA3823886.1 or MDA3821777.1 or MDA3824120.1.

Lipid A-core biosynthesis (E. coli K-12)
- kdo2-lipid a + 3 H+ + ADP-L-glycero-D-manno-heptose → ADP + heptosyl-kdo2-lipidA in the cytosol. heptosyltransferase I (LPS core synthesis) (EC 2.4.-.-), no gene assigned.
- ADP-L-glycero-D-manno-heptose + heptosyl-kdo2-lipidA ⇌ heptosyl-heptosyl-kdo2-lipidA + ADP in the cytosol. heptosyltransferase II (LPS core synthesis) (EC 2.-.-.-), encoded by MDA3822397.1.

ATP biosynthesis
- ADP [cytosol] + Phosphate [cytosol] + 4 H+ [extracellular space] ⇌ H2O [cytosol] + ATP [cytosol] + 3 H+ [cytosol]. F(1)-ATPase (EC 3.6.3.14, 7.1.2.2), encoded by MDA3821775.1 or MDA3821774.1 or MDA3821773.1 or (MDA3821502.1 and (MDA3821872.1 or MDA3822400.1 or MDA3824092.1) and (MDA3821871.1 or MDA3824093.1 or MDA3821500.1) and (MDA3821873.1 or MDA3822399.1) and MDA3821501.1).

Tyrosine metabolism
- H+ + Fumarate + Acetoacetate ⇌ Fumarylacetoacetate + H2O in the cytosol. 4-fumarylacetoacetate fumarylhydrolase (EC 3.7.1.2), encoded by MDA3821479.1.
- L-Tyrosine → 4-Coumarate + NH3 in the cytosol. L-tyrosine ammonia-lyase (trans-p-hydroxycinnamate-forming) (EC 4.3.1.23, 4.3.1.25), no gene assigned.

D-Alanine metabolism
- L-Alanine ⇌ D-Alanine in the cytosol. alanine racemase (EC 5.1.1.1), encoded by MDA3822916.1 or MDA3823062.1 or MDA3821612.1.
- ATP + 2 D-Alanine → ADP + Phosphate + H+ + Ala-Ala in the cytosol. D-AlanineD-Alanine ligase (ADP-forming) (EC 6.3.2.4), encoded by MDA3823264.1.

superpathway of methylglyoxal degradation
- D-Lactate + Ubiquinone-8 → Pyruvate + Ubiquinol-8 in the cytosol. D-lactate dehydrogenase (EC 1.1.-.-, 1.1.2.4, 1.1.5.-), encoded by MDA3821130.1.

aerobic respiration I (cytochrome c)
- NADH + H+ + Ubiquinone-8 → NAD + Ubiquinol-8 in the cytosol. dihydronicotinamide adenine dinucleotide-coenzyme Q reductase (EC 1.6.5.2, 1.6.5.3, 1.6.5.9), encoded by MDA3823234.1.
- Succinate + Ubiquinone-8 ⇌ Fumarate + Ubiquinol-8 in the cytosol. fumarate reductase complex (i.e. FRD, involved in anaerobic respiration, repressed in aerobic respiration) (EC 1.3.5.1, 1.3.99.1), encoded by MDA3822667.1 or MDA3822668.1 or MDA3822666.1.

fructoselysine and psicoselysine degradation
- psicoselysine ⇌ fructoselysine in the cytosol. fructoselysine 3-epimerase (EC 5.1.3.41), encoded by MDA3823071.1.

Synthesis and degradation of ketone bodies
- Succinyl-CoA + Acetoacetate ⇌ Succinate + Acetoacetyl-CoA in the cytosol. succinyl-CoA:acetoacetate CoA-transferase (EC 2.8.3.5), encoded by MDA3821766.1 and MDA3821767.1.
- Acetyl-CoA + Acetoacetate → HMG-CoA in the cytosol. (S)-3-hydroxy-3-methylglutaryl-CoA acetoacetate-lyase (acetyl-CoA-forming) (EC 4.1.3.4), no gene assigned.

Selenocompound metabolism
- Selenide + H2O + ATP → Selenophosphate + Phosphate + AMP + 2 H+ in the cytosol. ATP:selenide, water phosphotransferase (EC 2.7.9.3), encoded by MDA3824139.1.

pyruvate to cytochrome bo oxidase electron transfer
- H2O + Pyruvate + Ubiquinone-8 → CO2 + Acetate + Ubiquinol-8 in the cytosol. pyruvic (cytochrome b1) dehydrogenase (EC 1.2.2.2, 1.2.5.1), encoded by MDA3823910.1.

long-chain fatty acid activation
- ATP + CoA + ocdca → PPi + AMP + H+ + strcoa in the cytosol. acyl-coenzyme A ligase (EC 6.2.1.3), encoded by MDA3822228.1 or MDA3822925.1 or MDA3821412.1.
- ATP + CoA + Myristic acid → PPi + AMP + H+ + Myristoyl-CoA in the cytosol. acyl-coenzyme A ligase (EC 6.2.1.3), encoded by MDA3822228.1 or MDA3822925.1 or MDA3821412.1.

Caprolactam degradation
- 2-Oxepanone + H2O ⇌ 6-Hydroxyhexanoate + H+ in the cytosol. epsilon-Caprolactone lactonohydrolase (EC 3.1.1.-, 3.1.1.17), encoded by MDA3822321.1.

trehalose biosynthesis I
- UDP-glucose + D-glucose-6-phosphate ⇌ UDP + Trehalose 6-phosphate in the cytosol. UDPglucose:D-glucose-6-phosphate 1-alpha-D-glucosyltransferase (EC 2.4.1.15), encoded by MDA3824172.1.

D-Glutamine and D-glutamate metabolism
- D-Glutamate + UDP-N-acetylmuramoyl-L-alanine + ATP → ADP + Phosphate + H+ + UDP-N-acetylmuramoyl-L-alanyl-D-glutamate in the cytosol. UDP-N-acetylmuramoyl-L-alanine:D-glutamate ligase(ADP-forming) (EC 6.3.2.9), encoded by MDA3823563.1.

beta-Alanine metabolism
- beta-Alanine + NADH + 2 H+ ⇌ 3-Aminopropanal + H2O + NAD in the cytosol. 3-aminopropanal:NAD+ oxidoreductase (EC 1.2.1.-, 1.2.1.19, 1.2.1.3), encoded by MDA3824290.1.

Aminobenzoate degradation
- 4-Nitrophenyl phosphate + H2O → PNP + Phosphate in the cytosol. 4-Nitrophenyl phosphate phosphohydrolase (EC 3.1.3.1, 3.1.3.2, 3.1.3.41), encoded by MDA3821247.1 or MDA3823014.1.

superpathway of histidine, purine, and pyrimidine biosynthesis
- S-Dihydroorotate + Ubiquinone-8 → Orotate + Ubiquinol-8 in the cytosol. (S)-dihydroorotate:quinone oxidoreductase (EC 1.3.3.1, 1.3.5.2), encoded by MDA3823057.1.

muropeptide degradation
- L-alanine-D-glutamate ⇌ L-alanine-L-glutamate in the cytosol. L-alanyl-gamma-glutamate epimerase (EC 5.1.1.-, 5.1.1.20), encoded by MDA3824279.1.

sedoheptulose bisphosphate bypass
- ATP + Sedoheptulose7-phosphate → ADP + H+ + Sedoheptulose 1,7-bisphosphate in the cytosol. ATP:Sedoheptulose 7-phosphate 1-phosphotransferase (EC 2.7.1.11), encoded by MDA3823722.1 or MDA3821417.1 or MDA3822058.1.

enterobacterial common antigen biosynthesis
- dTDP-4-amino-4,6-dideoxy-D-galactose + 2-Oxoglutarate ⇌ L-Glutamate + dTDP-4-oxo-6-deoxy-D-glucose in the cytosol. dTDP-4-amino-4,6-dideoxy-D-galactose:2-oxoglutarate aminotransferase (EC 2.6.1.-, 2.6.1.33, 2.6.1.59), encoded by MDA3823486.1.

methanogenesis from trimethylamine
- (CH3)3N + MttC-Proteins + H+ ⇌ (CH3)2NH + Methylated-MttC-Proteins in the cytosol. trimethylamine-corrinoid protein Co-methyltransferase (EC 2.1.1.250), encoded by MDA3823141.1.

thiamine diphosphate biosynthesis I (E. coli)
- (2R,5Z)-4-methyl-5-[2-(phosphonatooxy)ethylidene]-2,5-dihydro-1,3-thiazole-2-carboxylate + 2 H+ + 4-Amino-2-methyl-5-diphosphomethylpyrimidine → CO2 + PPi + Thiamine phosphate in the cytosol. thiamin phosphate synthase (EC 2.5.1.3), encoded by MDA3823989.1 or MDA3823991.1.

thiazole biosynthesis II (aerobic bacteria)
- C-terminal Gly-Gly residue + 2 H2O + H+ + (2R,5Z)-4-methyl-5-[2-(phosphonatooxy)ethylidene]-2,5-dihydro-1,3-thiazole-2-carboxylate → 1-deoxy-D-xylulose5-phosphate + Iminoglycine + C-terminal Gly-NH-CH(2)-C(O)SH residue in the cytosol. thiazole synthase (EC 2.8.1.10), encoded by MDA3823988.1.

pyruvate fermentation to acetate and lactate I
- NAD + CoA + Pyruvate → NADH + CO2 + Acetyl-CoA in the cytosol. pyruvate:NAD+ 2-oxidoreductase (CoA-acetylating) (EC 1.2.1.-, 1.2.1.M10, 1.2.4.1), encoded by MDA3822126.1.

methylerythritol phosphate pathway I
- Oxidized-flavodoxins + H2O + 1-Hydroxy-2-methyl-2-butenyl 4-diphosphate ⇌ Reduced-flavodoxins + 2 H+ + 2-C-methyl-D-erythritol2-4-cyclodiphosphate in the cytosol. rxn43581_c0 (EC 1.17.7.3), encoded by MDA3822895.1.

UDP-N-acetyl-beta-L-fucosamine biosynthesis
- UDP-2-acetamido-2,6-dideoxy-beta-L-talose ⇌ UDP-2-acetamido-2,6-dideoxy-L-galactose(2-) in the cytosol. UDP-2-acetamido-2,6-dideoxy-beta-L-talose 2-epimerase (EC 5.1.3.28), encoded by MDA3824088.1.

lipoate biosynthesis and incorporation III (Bacillus)
- Gcv-H + Octanoyl-ACP ⇌ N(6)-octanoyl-L-lysine residue + H+ + ACP in the cytosol. octanoyl:GcvH transferase (EC 2.3.1.181), encoded by MDA3823060.1.

glycogen degradation I
- Phosphate + Maltotetraose → Glucose-1-phosphate + Amylotriose in the cytosol. maltodextrin phosphorylase (EC 2.4.1.1), encoded by MDA3824313.1 or MDA3822625.1 or MDA3823230.1.

Nitrogen metabolism
- Carbamate + 2 H+ → CO2 + NH3 in the cytosol. carbamate hydro-lyase (EC 3.5.1.110, 4.2.1.104), no gene assigned.

Tryptophan metabolism
- 2-Amino-3-carboxymuconate semialdehyde → H2O + Quinolinate in the cytosol. rxn02989, no gene assigned.

L-lysine degradation VII
- H2O2 + 2-Oxo-6-aminocaproate → 5-Aminopentanoate + H2O + CO2 in the cytosol. RXN-8243, no gene assigned.

rubber biosynthesis
- Isopentenyldiphosphate + Farnesyldiphosphate → trans,trans,cis-Geranylgeranyl diphosphate + PPi + H+ in the cytosol. Farnesyl diphosphate:Isopentenyl diphosphate farnesyl cistransferase (EC 2.5.1.-), no gene assigned.

Biotin metabolism
- 8-Amino-7-oxononanoate + S-Adenosyl-L-methionine → 7-8-Diaminononanoate + S-Adenosyl-4-methylthio-2-oxobutanoate in the cytosol. S-Adenosyl-L-methionine:8-amino-7-oxononanoate aminotransferase (EC 2.6.1.62), no gene assigned.
- ATP + CO2 + 7-8-Diaminononanoate → ADP + Phosphate + 3 H+ + Dethiobiotin in the cytosol. 7,8-Diaminononanoate:carbon-dioxide cyclo-ligase (EC 6.3.3.3), no gene assigned.

pyridoxal 5'-phosphate biosynthesis II
- L-Glutamine + ribose-5-phosphate + Glyceraldehyde3-phosphate → 3 H2O + Phosphate + Pyridoxal phosphate + L-Glutamate + H+ in the cytosol. pyridoxal 5'-phosphate synthase (glutamine hydrolyzing) (EC 4.3.3.6), no gene assigned.

L-histidine degradation V
- Pyruvate + L-Histidine → L-Alanine in the cytosol. rxn45106_c0 (EC 2.6.1.58), no gene assigned.

mixed acid fermentation
- Phosphate + Oxaloacetate → Phosphoenolpyruvate + H2CO3 in the cytosol. phosphate:oxaloacetate carboxy-lyase (phosphorylating) (EC 4.1.1.31), no gene assigned.

L-methionine biosynthesis I
- Dehydroalanine → 2-iminiopropanoate in the cytosol. rxn41492_c0, no gene assigned.
- H2O + 2-iminiopropanoate → NH3 + Pyruvate in the cytosol. rxn44493_c0, no gene assigned.

L-cysteine degradation II
- L-Cysteine → H+ + H2S + Dehydroalanine in the cytosol. rxn47875_c0, no gene assigned.